AGORA2 Streptococcus pneumoniae NP070: Plant polysaccharide degradation
Organism: Streptococcus pneumoniae NP070
8 reactions and 1 gene.

reaction | equation | compartment | EC | gene rule | PMID
a-galactosidase (melibiose) | Water + Melibiose => D-Galactose + D-glucose | cytosol | 3.2.1.22 | SPAR143_RS12260 | -
a-galactosidase (stachyose) | Water + Stachyose <=> D-Galactose + Raffinose | cytosol | 3.2.1.22 | SPAR143_RS12260 | -
Raffinose galactohydrolase | Water + Raffinose => D-Galactose + Sucrose | cytosol | 3.2.1.22 | SPAR143_RS12260 | -
sucrose hydrolyzing enzyme | Water + Sucrose => D-Fructose + D-glucose | cytosol | 3.2.1.26 | - | -
Inulin degradation by beta-2->1-fructanase | 29 Water + Chicory inulin => 29 D-Fructose + D-glucose | cytosol | - | - | -
Beta-2-1 fructan degradation, extracellular | 2 Water + Kestose (2 fru, 1 glc inulin-type fructo-oligosaccharide) => 2 D-Fructose + D-glucose | extracellular space | 3.2.1.65 | - | -
Beta-2-1 fructan degradation, extracellular | 4 Water + Kestopentaose (4 fru, 1 glc inulin-type fructo-oligosaccharide) => 4 D-Fructose + D-glucose | extracellular space | 3.2.1.65 | - | -
Beta-2-1 fructan degradation, extracellular | 3 Water + Kestotetraose (3 fru, 1 glc inulin-type fructo-oligosaccharide) => 3 D-Fructose + D-glucose | extracellular space | 3.2.1.65 | - | -